Starch and sucrose metabolism in Synechocystis sp. PCC 6803
Subsystem of iJN678_Published (opencobra/cobratoolbox), a genome-scale metabolic model of Synechocystis sp. PCC 6803. It holds 12 reactions and 11 genes.

reaction | equation | compartment | EC | gene rule | PMID
galactokinase | ATP + D-Galactose -> ADP + H+ + alpha-D-Galactose 1-phosphate | cytosol | 2.7.1.6 | - | -
alpha-glucosidase | H2O + Maltose -> 2 D-Glucose | cytosol | 3.2.1.20 | sll1676 | -
UTP-glucose-1-phosphate uridylyltransferase | H+ + UTP + D-Glucose 1-phosphate <-> Diphosphate + UDPglucose | cytosol | 2.7.7.9 | - | -
sucrose phosphate synthase | D-Fructose 6-phosphate + UDPglucose -> H+ + UDP + Sucrose 6-phosphate | cytosol | 2.4.1.14 | sll0045 | -
sucrose-phosphate phosphatase | H2O + Sucrose 6-phosphate -> Phosphate + Sucrose | cytosol | 3.1.3.24 | slr0953 | -
1,4-alpha-glucan branching enzyme (glycogen -> bglycogen) | Glycogen -> branching glycogen | cytosol | 2.4.1.18 | sll0158 | -
glycogen phosphorylase | Phosphate + branching glycogen -> D-Glucose 1-phosphate | cytosol | 2.4.1.1 | (sll1356) or (slr1367) | -
glucose-1-phosphate adenylyltransferase | ATP + H+ + D-Glucose 1-phosphate -> Diphosphate + ADPglucose | cytosol | 2.7.7.27 | slr1176 | -
glycogen synthase (ADPGlc) | ADPglucose -> ADP + H+ + Glycogen | cytosol | 2.4.1.21 | sll0945 or sll1393 | -
glycogen phosphorylase | Phosphate + Glycogen -> D-Glucose 1-phosphate | cytosol | 2.4.1.1 | sll0158 or sll1356 or slr1367 | -
glucosylglycerol-phosphate synthase | Glycerol 3-phosphate + ADPglucose -> ADP + H+ + 2-(beta-D-Glucosyl)-sn-glycerol 3-phosphate | cytosol | 2.4.1.213 | sll1566 | -
glucosylglycerol 3-phosphatase | H2O + 2-(beta-D-Glucosyl)-sn-glycerol 3-phosphate -> Phosphate + 2-(beta-D-Glucosyl)-sn-glycerol | cytosol | 3.1.3.69 | slr0746 | -